# Apolipoprotein C-III precursor (gene APOC3, UniProt P02656, HMDBP01987, locus 11q23.1-q23.2); also called Apo-CIII, ApoC-III (part 3 of 36)

Organism: Homo sapiens

## Associated metabolites
TG(14:0/O-18:0/18:1(11Z)) (PMID 22907079); TG(14:0/O-18:0/18:1(9Z)) (PMID 22907079); TG(14:0/O-18:0/20:1(11Z)) (PMID 22907079); TG(14:0/O-18:0/20:3(5Z,8Z,11Z)) (PMID 22907079); TG(14:0/O-18:0/22:1(13Z)) (PMID 22907079); TG(14:0/O-18:0/24:1(15Z)) (PMID 22907079); TG(14:0/O-18:0/18:2(9Z,12Z)) (PMID 22907079); TG(14:0/O-18:0/18:3(6Z,9Z,12Z)) (PMID 22907079); TG(14:0/O-18:0/20:2n6) (PMID 22907079); TG(14:0/O-18:0/20:3n6) (PMID 22907079); TG(14:0/O-18:0/20:4(5Z,8Z,11Z,14Z)) (PMID 22907079); TG(14:0/O-18:0/22:2(13Z,16Z)) (PMID 22907079); TG(14:0/O-18:0/22:4(7Z,10Z,13Z,16Z)) (PMID 22907079); TG(14:0/O-18:0/22:5(4Z,7Z,10Z,13Z,16Z)) (PMID 22907079); TG(14:0/O-18:0/18:3(9Z,12Z,15Z)) (PMID 22907079); TG(14:0/O-18:0/18:4(6Z,9Z,12Z,15Z)) (PMID 22907079); TG(14:0/O-18:0/20:4(8Z,11Z,14Z,17Z)) (PMID 22907079); TG(14:0/O-18:0/20:5(5Z,8Z,11Z,14Z,17Z)) (PMID 22907079); TG(14:0/O-18:0/22:5(7Z,10Z,13Z,16Z,19Z)) (PMID 22907079); TG(14:0/O-18:0/22:6(4Z,7Z,10Z,13Z,16Z,19Z)) (PMID 22907079); TG(15:0/14:0/15:0) (PMID 22907079); TG(15:0/14:0/16:0) (PMID 22907079); TG(15:0/14:0/18:0) (PMID 22907079); TG(15:0/14:0/20:0) (PMID 22907079); TG(15:0/14:0/22:0) (PMID 22907079); TG(15:0/14:0/24:0) (PMID 22907079); TG(15:0/14:0/14:1(9Z)) (PMID 22907079); TG(15:0/14:0/16:1(9Z)) (PMID 22907079); TG(15:0/14:0/18:1(11Z)) (PMID 22907079); TG(15:0/14:0/18:1(9Z)) (PMID 22907079); TG(15:0/14:0/20:1(11Z)) (PMID 22907079); TG(15:0/14:0/20:3(5Z,8Z,11Z)) (PMID 22907079); TG(15:0/14:0/22:1(13Z)) (PMID 22907079); TG(15:0/14:0/24:1(15Z)) (PMID 22907079); TG(15:0/14:0/18:2(9Z,12Z)) (PMID 22907079); TG(15:0/14:0/18:3(6Z,9Z,12Z)) (PMID 22907079); TG(15:0/14:0/20:2n6) (PMID 22907079); TG(15:0/14:0/20:3n6) (PMID 22907079); TG(15:0/14:0/20:4(5Z,8Z,11Z,14Z)) (PMID 22907079); TG(15:0/14:0/22:2(13Z,16Z)) (PMID 22907079); TG(15:0/14:0/22:4(7Z,10Z,13Z,16Z)) (PMID 22907079); TG(15:0/14:0/22:5(4Z,7Z,10Z,13Z,16Z)) (PMID 22907079); TG(15:0/14:0/18:3(9Z,12Z,15Z)) (PMID 22907079); TG(15:0/14:0/18:4(6Z,9Z,12Z,15Z)) (PMID 22907079); TG(15:0/14:0/20:4(8Z,11Z,14Z,17Z)) (PMID 22907079); TG(15:0/14:0/20:5(5Z,8Z,11Z,14Z,17Z)) (PMID 22907079); TG(15:0/14:0/22:5(7Z,10Z,13Z,16Z,19Z)) (PMID 22907079); TG(15:0/14:0/22:6(4Z,7Z,10Z,13Z,16Z,19Z)) (PMID 22907079); TG(15:0/14:0/O-18:0) (PMID 22907079); TG(15:0/15:0/15:0) (PMID 22907079); TG(15:0/15:0/16:0) (PMID 22907079); TG(15:0/15:0/18:0) (PMID 22907079); TG(15:0/15:0/20:0) (PMID 22907079); TG(15:0/15:0/22:0) (PMID 22907079); TG(15:0/15:0/24:0) (PMID 22907079); TG(15:0/15:0/14:1(9Z)) (PMID 22907079); TG(15:0/15:0/16:1(9Z)) (PMID 22907079); TG(15:0/15:0/18:1(11Z)) (PMID 22907079); TG(15:0/15:0/18:1(9Z)) (PMID 22907079); TG(15:0/15:0/20:1(11Z)) (PMID 22907079); TG(15:0/15:0/20:3(5Z,8Z,11Z)) (PMID 22907079); TG(15:0/15:0/22:1(13Z)) (PMID 22907079); TG(15:0/15:0/24:1(15Z)) (PMID 22907079); TG(15:0/15:0/18:2(9Z,12Z)) (PMID 22907079); TG(15:0/15:0/18:3(6Z,9Z,12Z)) (PMID 22907079); TG(15:0/15:0/20:2n6) (PMID 22907079); TG(15:0/15:0/20:3n6) (PMID 22907079); TG(15:0/15:0/20:4(5Z,8Z,11Z,14Z)) (PMID 22907079); TG(15:0/15:0/22:2(13Z,16Z)) (PMID 22907079); TG(15:0/15:0/22:4(7Z,10Z,13Z,16Z)) (PMID 22907079); TG(15:0/15:0/22:5(4Z,7Z,10Z,13Z,16Z)) (PMID 22907079); TG(15:0/15:0/18:3(9Z,12Z,15Z)) (PMID 22907079); TG(15:0/15:0/18:4(6Z,9Z,12Z,15Z)) (PMID 22907079); TG(15:0/15:0/20:4(8Z,11Z,14Z,17Z)) (PMID 22907079); TG(15:0/15:0/20:5(5Z,8Z,11Z,14Z,17Z)) (PMID 22907079); TG(15:0/15:0/22:5(7Z,10Z,13Z,16Z,19Z)) (PMID 22907079); TG(15:0/15:0/22:6(4Z,7Z,10Z,13Z,16Z,19Z)) (PMID 22907079); TG(15:0/15:0/O-18:0) (PMID 22907079); TG(15:0/16:0/15:0) (PMID 22907079); TG(15:0/16:0/16:0) (PMID 22907079); TG(15:0/16:0/18:0) (PMID 22907079); TG(15:0/16:0/20:0) (PMID 22907079); TG(15:0/16:0/22:0) (PMID 22907079); TG(15:0/16:0/24:0) (PMID 22907079); TG(15:0/16:0/14:1(9Z)) (PMID 22907079); TG(15:0/16:0/16:1(9Z)) (PMID 22907079); TG(15:0/16:0/18:1(11Z)) (PMID 22907079); TG(15:0/16:0/18:1(9Z)) (PMID 22907079); TG(15:0/16:0/20:1(11Z)) (PMID 22907079); TG(15:0/16:0/20:3(5Z,8Z,11Z)) (PMID 22907079); TG(15:0/16:0/22:1(13Z)) (PMID 22907079); TG(15:0/16:0/24:1(15Z)) (PMID 22907079); TG(15:0/16:0/18:2(9Z,12Z)) (PMID 22907079); TG(15:0/16:0/18:3(6Z,9Z,12Z)) (PMID 22907079); TG(15:0/16:0/22:2(13Z,16Z)) (PMID 22907079); TG(15:0/16:0/22:4(7Z,10Z,13Z,16Z)) (PMID 22907079); TG(15:0/16:0/22:5(4Z,7Z,10Z,13Z,16Z)) (PMID 22907079); TG(15:0/16:0/18:3(9Z,12Z,15Z)) (PMID 22907079); TG(15:0/16:0/18:4(6Z,9Z,12Z,15Z)) (PMID 22907079); TG(15:0/16:0/20:4(8Z,11Z,14Z,17Z)) (PMID 22907079); TG(15:0/16:0/20:5(5Z,8Z,11Z,14Z,17Z)) (PMID 22907079); TG(15:0/16:0/22:5(7Z,10Z,13Z,16Z,19Z)) (PMID 22907079); TG(15:0/16:0/22:6(4Z,7Z,10Z,13Z,16Z,19Z)) (PMID 22907079); TG(15:0/16:0/O-18:0) (PMID 22907079); TG(15:0/18:0/15:0) (PMID 22907079); TG(15:0/18:0/16:0) (PMID 22907079); TG(15:0/18:0/18:0) (PMID 22907079); TG(15:0/18:0/20:0) (PMID 22907079); TG(15:0/18:0/22:0) (PMID 22907079); TG(15:0/18:0/24:0) (PMID 22907079); TG(15:0/18:0/14:1(9Z)) (PMID 22907079); TG(15:0/18:0/16:1(9Z)) (PMID 22907079); TG(15:0/18:0/18:1(11Z)) (PMID 22907079); TG(15:0/18:0/18:1(9Z)) (PMID 22907079); TG(15:0/18:0/20:1(11Z)) (PMID 22907079); TG(15:0/18:0/20:3(5Z,8Z,11Z)) (PMID 22907079); TG(15:0/18:0/22:1(13Z)) (PMID 22907079); TG(15:0/18:0/24:1(15Z)) (PMID 22907079); TG(15:0/18:0/18:3(6Z,9Z,12Z)) (PMID 22907079); TG(15:0/18:0/20:2n6) (PMID 22907079); TG(15:0/18:0/20:3n6) (PMID 22907079); TG(15:0/18:0/20:4(5Z,8Z,11Z,14Z)) (PMID 22907079); TG(15:0/18:0/22:2(13Z,16Z)) (PMID 22907079); TG(15:0/18:0/22:4(7Z,10Z,13Z,16Z)) (PMID 22907079); TG(15:0/18:0/22:5(4Z,7Z,10Z,13Z,16Z)) (PMID 22907079); TG(15:0/18:0/18:4(6Z,9Z,12Z,15Z)) (PMID 22907079); TG(15:0/18:0/20:4(8Z,11Z,14Z,17Z)) (PMID 22907079); TG(15:0/18:0/20:5(5Z,8Z,11Z,14Z,17Z)) (PMID 22907079); TG(15:0/18:0/22:5(7Z,10Z,13Z,16Z,19Z)) (PMID 22907079); TG(15:0/18:0/22:6(4Z,7Z,10Z,13Z,16Z,19Z)) (PMID 22907079); TG(15:0/18:0/O-18:0) (PMID 22907079); TG(15:0/20:0/15:0) (PMID 22907079); TG(15:0/20:0/16:0) (PMID 22907079); TG(15:0/20:0/18:0) (PMID 22907079); TG(15:0/20:0/20:0) (PMID 22907079); TG(15:0/20:0/22:0) (PMID 22907079); TG(15:0/20:0/24:0) (PMID 22907079); TG(15:0/20:0/16:1(9Z)) (PMID 22907079); TG(15:0/20:0/18:1(11Z)) (PMID 22907079); TG(15:0/20:0/18:1(9Z)) (PMID 22907079); TG(15:0/20:0/20:1(11Z)) (PMID 22907079); TG(15:0/20:0/20:3(5Z,8Z,11Z)) (PMID 22907079); TG(15:0/20:0/22:1(13Z)) (PMID 22907079); TG(15:0/20:0/24:1(15Z)) (PMID 22907079); TG(15:0/20:0/18:2(9Z,12Z)) (PMID 22907079); TG(15:0/20:0/18:3(6Z,9Z,12Z)) (PMID 22907079); TG(15:0/20:0/20:2n6) (PMID 22907079); TG(15:0/20:0/20:3n6) (PMID 22907079); TG(15:0/20:0/20:4(5Z,8Z,11Z,14Z)) (PMID 22907079); TG(15:0/20:0/22:2(13Z,16Z)) (PMID 22907079); TG(15:0/20:0/22:4(7Z,10Z,13Z,16Z)) (PMID 22907079); TG(15:0/20:0/22:5(4Z,7Z,10Z,13Z,16Z)) (PMID 22907079); TG(15:0/20:0/18:3(9Z,12Z,15Z)) (PMID 22907079); TG(15:0/20:0/18:4(6Z,9Z,12Z,15Z)) (PMID 22907079); TG(15:0/20:0/20:4(8Z,11Z,14Z,17Z)) (PMID 22907079); TG(15:0/20:0/20:5(5Z,8Z,11Z,14Z,17Z)) (PMID 22907079); TG(15:0/20:0/22:5(7Z,10Z,13Z,16Z,19Z)) (PMID 22907079); TG(15:0/20:0/22:6(4Z,7Z,10Z,13Z,16Z,19Z)) (PMID 22907079); TG(15:0/20:0/O-18:0) (PMID 22907079); TG(15:0/22:0/15:0) (PMID 22907079); TG(15:0/22:0/16:0) (PMID 22907079); TG(15:0/22:0/18:0) (PMID 22907079); TG(15:0/22:0/20:0) (PMID 22907079); TG(15:0/22:0/22:0) (PMID 22907079); TG(15:0/22:0/24:0) (PMID 22907079); TG(15:0/22:0/14:1(9Z)) (PMID 22907079); TG(15:0/22:0/16:1(9Z)) (PMID 22907079); TG(15:0/22:0/18:1(11Z)) (PMID 22907079); TG(15:0/22:0/18:1(9Z)) (PMID 22907079); TG(15:0/22:0/20:1(11Z)) (PMID 22907079); TG(15:0/22:0/20:3(5Z,8Z,11Z)) (PMID 22907079); TG(15:0/22:0/22:1(13Z)) (PMID 22907079); TG(15:0/22:0/24:1(15Z)) (PMID 22907079); TG(15:0/22:0/18:2(9Z,12Z)) (PMID 22907079); TG(15:0/22:0/18:3(6Z,9Z,12Z)) (PMID 22907079); TG(15:0/22:0/20:2n6) (PMID 22907079); TG(15:0/22:0/20:3n6) (PMID 22907079); TG(15:0/22:0/20:4(5Z,8Z,11Z,14Z)) (PMID 22907079); TG(15:0/22:0/22:2(13Z,16Z)) (PMID 22907079); TG(15:0/22:0/22:4(7Z,10Z,13Z,16Z)) (PMID 22907079); TG(15:0/22:0/22:5(4Z,7Z,10Z,13Z,16Z)) (PMID 22907079); TG(15:0/22:0/18:3(9Z,12Z,15Z)) (PMID 22907079); TG(15:0/22:0/18:4(6Z,9Z,12Z,15Z)) (PMID 22907079); TG(15:0/22:0/20:4(8Z,11Z,14Z,17Z)) (PMID 22907079); TG(15:0/22:0/20:5(5Z,8Z,11Z,14Z,17Z)) (PMID 22907079); TG(15:0/22:0/22:5(7Z,10Z,13Z,16Z,19Z)) (PMID 22907079); TG(15:0/22:0/22:6(4Z,7Z,10Z,13Z,16Z,19Z)) (PMID 22907079); TG(15:0/22:0/O-18:0) (PMID 22907079); TG(15:0/24:0/15:0) (PMID 22907079); TG(15:0/24:0/16:0) (PMID 22907079); TG(15:0/24:0/18:0) (PMID 22907079); TG(15:0/24:0/20:0) (PMID 22907079); TG(15:0/24:0/22:0) (PMID 22907079); TG(15:0/24:0/24:0) (PMID 22907079); TG(15:0/24:0/14:1(9Z)) (PMID 22907079); TG(15:0/24:0/16:1(9Z)) (PMID 22907079); TG(15:0/24:0/18:1(11Z)) (PMID 22907079); TG(15:0/24:0/18:1(9Z)) (PMID 22907079); TG(15:0/24:0/20:1(11Z)) (PMID 22907079); TG(15:0/24:0/20:3(5Z,8Z,11Z)) (PMID 22907079); TG(15:0/24:0/22:1(13Z)) (PMID 22907079); TG(15:0/24:0/24:1(15Z)) (PMID 22907079); TG(15:0/24:0/18:2(9Z,12Z)) (PMID 22907079); TG(15:0/24:0/18:3(6Z,9Z,12Z)) (PMID 22907079); TG(15:0/24:0/20:2n6) (PMID 22907079); TG(15:0/24:0/20:3n6) (PMID 22907079); TG(15:0/24:0/20:4(5Z,8Z,11Z,14Z)) (PMID 22907079); TG(15:0/24:0/22:2(13Z,16Z)) (PMID 22907079); TG(15:0/24:0/22:4(7Z,10Z,13Z,16Z)) (PMID 22907079); TG(15:0/24:0/22:5(4Z,7Z,10Z,13Z,16Z)) (PMID 22907079); TG(15:0/24:0/18:3(9Z,12Z,15Z)) (PMID 22907079); TG(15:0/24:0/18:4(6Z,9Z,12Z,15Z)) (PMID 22907079); TG(15:0/24:0/20:4(8Z,11Z,14Z,17Z)) (PMID 22907079); TG(15:0/24:0/20:5(5Z,8Z,11Z,14Z,17Z)) (PMID 22907079); TG(15:0/24:0/22:5(7Z,10Z,13Z,16Z,19Z)) (PMID 22907079); TG(15:0/24:0/22:6(4Z,7Z,10Z,13Z,16Z,19Z)) (PMID 22907079); TG(15:0/24:0/O-18:0) (PMID 22907079); TG(15:0/14:1(9Z)/15:0) (PMID 22907079); TG(15:0/14:1(9Z)/16:0) (PMID 22907079); TG(15:0/14:1(9Z)/18:0) (PMID 22907079); TG(15:0/14:1(9Z)/20:0) (PMID 22907079); TG(15:0/14:1(9Z)/22:0) (PMID 22907079); TG(15:0/14:1(9Z)/24:0) (PMID 22907079); TG(15:0/14:1(9Z)/14:1(9Z)) (PMID 22907079); TG(15:0/14:1(9Z)/16:1(9Z)) (PMID 22907079); TG(15:0/14:1(9Z)/18:1(11Z)) (PMID 22907079); TG(15:0/14:1(9Z)/18:1(9Z)) (PMID 22907079); TG(15:0/14:1(9Z)/20:1(11Z)) (PMID 22907079); TG(15:0/14:1(9Z)/20:3(5Z,8Z,11Z)) (PMID 22907079); TG(15:0/14:1(9Z)/22:1(13Z)) (PMID 22907079); TG(15:0/14:1(9Z)/24:1(15Z)) (PMID 22907079); TG(15:0/14:1(9Z)/18:2(9Z,12Z)) (PMID 22907079); TG(15:0/14:1(9Z)/18:3(6Z,9Z,12Z)) (PMID 22907079); TG(15:0/14:1(9Z)/20:2n6) (PMID 22907079); TG(15:0/14:1(9Z)/20:3n6) (PMID 22907079); TG(15:0/14:1(9Z)/20:4(5Z,8Z,11Z,14Z)) (PMID 22907079); TG(15:0/14:1(9Z)/22:2(13Z,16Z)) (PMID 22907079); TG(15:0/14:1(9Z)/22:4(7Z,10Z,13Z,16Z)) (PMID 22907079); TG(15:0/14:1(9Z)/22:5(4Z,7Z,10Z,13Z,16Z)) (PMID 22907079); TG(15:0/14:1(9Z)/18:3(9Z,12Z,15Z)) (PMID 22907079); TG(15:0/14:1(9Z)/18:4(6Z,9Z,12Z,15Z)) (PMID 22907079); TG(15:0/14:1(9Z)/20:4(8Z,11Z,14Z,17Z)) (PMID 22907079); TG(15:0/14:1(9Z)/20:5(5Z,8Z,11Z,14Z,17Z)) (PMID 22907079); TG(15:0/14:1(9Z)/22:5(7Z,10Z,13Z,16Z,19Z)) (PMID 22907079); TG(15:0/14:1(9Z)/22:6(4Z,7Z,10Z,13Z,16Z,19Z)) (PMID 22907079); TG(15:0/14:1(9Z)/O-18:0) (PMID 22907079); TG(15:0/16:1(9Z)/15:0) (PMID 22907079); TG(15:0/16:1(9Z)/16:0) (PMID 22907079); TG(15:0/16:1(9Z)/18:0) (PMID 22907079); TG(15:0/16:1(9Z)/20:0) (PMID 22907079); TG(15:0/16:1(9Z)/22:0) (PMID 22907079); TG(15:0/16:1(9Z)/24:0) (PMID 22907079); TG(15:0/16:1(9Z)/14:1(9Z)) (PMID 22907079); TG(15:0/16:1(9Z)/16:1(9Z)) (PMID 22907079); TG(15:0/16:1(9Z)/18:1(11Z)) (PMID 22907079); TG(15:0/16:1(9Z)/18:1(9Z)) (PMID 22907079); TG(15:0/16:1(9Z)/20:1(11Z)) (PMID 22907079); TG(15:0/16:1(9Z)/20:3(5Z,8Z,11Z)) (PMID 22907079); TG(15:0/16:1(9Z)/22:1(13Z)) (PMID 22907079); TG(15:0/16:1(9Z)/24:1(15Z)) (PMID 22907079); TG(15:0/16:1(9Z)/18:2(9Z,12Z)) (PMID 22907079); TG(15:0/16:1(9Z)/18:3(6Z,9Z,12Z)) (PMID 22907079); TG(15:0/16:1(9Z)/20:2n6) (PMID 22907079); TG(15:0/16:1(9Z)/20:3n6) (PMID 22907079); TG(15:0/16:1(9Z)/20:4(5Z,8Z,11Z,14Z)) (PMID 22907079); TG(15:0/16:1(9Z)/22:2(13Z,16Z)) (PMID 22907079); TG(15:0/16:1(9Z)/22:4(7Z,10Z,13Z,16Z)) (PMID 22907079); TG(15:0/16:1(9Z)/22:5(4Z,7Z,10Z,13Z,16Z)) (PMID 22907079); TG(15:0/16:1(9Z)/18:3(9Z,12Z,15Z)) (PMID 22907079); TG(15:0/16:1(9Z)/18:4(6Z,9Z,12Z,15Z)) (PMID 22907079); TG(15:0/16:1(9Z)/20:4(8Z,11Z,14Z,17Z)) (PMID 22907079); TG(15:0/16:1(9Z)/20:5(5Z,8Z,11Z,14Z,17Z)) (PMID 22907079); TG(15:0/16:1(9Z)/22:5(7Z,10Z,13Z,16Z,19Z)) (PMID 22907079); TG(15:0/16:1(9Z)/22:6(4Z,7Z,10Z,13Z,16Z,19Z)) (PMID 22907079); TG(15:0/16:1(9Z)/O-18:0) (PMID 22907079); TG(15:0/18:1(11Z)/15:0) (PMID 22907079); TG(15:0/18:1(11Z)/16:0) (PMID 22907079); TG(15:0/18:1(11Z)/18:0) (PMID 22907079); TG(15:0/18:1(11Z)/20:0) (PMID 22907079); TG(15:0/18:1(11Z)/22:0) (PMID 22907079); TG(15:0/18:1(11Z)/24:0) (PMID 22907079); TG(15:0/18:1(11Z)/14:1(9Z)) (PMID 22907079); TG(15:0/18:1(11Z)/16:1(9Z)) (PMID 22907079); TG(15:0/18:1(11Z)/18:1(11Z)) (PMID 22907079); TG(15:0/18:1(11Z)/18:1(9Z)) (PMID 22907079); TG(15:0/18:1(11Z)/20:1(11Z)) (PMID 22907079); TG(15:0/18:1(11Z)/20:3(5Z,8Z,11Z)) (PMID 22907079); TG(15:0/18:1(11Z)/22:1(13Z)) (PMID 22907079); TG(15:0/18:1(11Z)/24:1(15Z)) (PMID 22907079); TG(15:0/18:1(11Z)/18:2(9Z,12Z)) (PMID 22907079); TG(15:0/18:1(11Z)/18:3(6Z,9Z,12Z)) (PMID 22907079); TG(15:0/18:1(11Z)/20:2n6) (PMID 22907079); TG(15:0/18:1(11Z)/20:3n6) (PMID 22907079); TG(15:0/18:1(11Z)/20:4(5Z,8Z,11Z,14Z)) (PMID 22907079); TG(15:0/18:1(11Z)/22:2(13Z,16Z)) (PMID 22907079); TG(15:0/18:1(11Z)/22:4(7Z,10Z,13Z,16Z)) (PMID 22907079); TG(15:0/18:1(11Z)/22:5(4Z,7Z,10Z,13Z,16Z)) (PMID 22907079); TG(15:0/18:1(11Z)/18:3(9Z,12Z,15Z)) (PMID 22907079); TG(15:0/18:1(11Z)/18:4(6Z,9Z,12Z,15Z)) (PMID 22907079); TG(15:0/18:1(11Z)/20:4(8Z,11Z,14Z,17Z)) (PMID 22907079); TG(15:0/18:1(11Z)/20:5(5Z,8Z,11Z,14Z,17Z)) (PMID 22907079); TG(15:0/18:1(11Z)/22:5(7Z,10Z,13Z,16Z,19Z)) (PMID 22907079); TG(15:0/18:1(11Z)/22:6(4Z,7Z,10Z,13Z,16Z,19Z)) (PMID 22907079); TG(15:0/18:1(11Z)/O-18:0) (PMID 22907079); TG(15:0/18:1(9Z)/15:0) (PMID 22907079); TG(15:0/18:1(9Z)/18:0) (PMID 22907079); TG(15:0/18:1(9Z)/20:0) (PMID 22907079); TG(15:0/18:1(9Z)/22:0) (PMID 22907079); TG(15:0/18:1(9Z)/24:0) (PMID 22907079); TG(15:0/18:1(9Z)/14:1(9Z)) (PMID 22907079); TG(15:0/18:1(9Z)/18:1(11Z)) (PMID 22907079); TG(15:0/18:1(9Z)/20:1(11Z)) (PMID 22907079); TG(15:0/18:1(9Z)/20:3(5Z,8Z,11Z)) (PMID 22907079); TG(15:0/18:1(9Z)/22:1(13Z)) (PMID 22907079); TG(15:0/18:1(9Z)/24:1(15Z)) (PMID 22907079); TG(15:0/18:1(9Z)/18:3(6Z,9Z,12Z)) (PMID 22907079); TG(15:0/18:1(9Z)/20:2n6) (PMID 22907079); TG(15:0/18:1(9Z)/20:3n6) (PMID 22907079); TG(15:0/18:1(9Z)/20:4(5Z,8Z,11Z,14Z)) (PMID 22907079); TG(15:0/18:1(9Z)/22:2(13Z,16Z)) (PMID 22907079); TG(15:0/18:1(9Z)/22:4(7Z,10Z,13Z,16Z)) (PMID 22907079); TG(15:0/18:1(9Z)/22:5(4Z,7Z,10Z,13Z,16Z)) (PMID 22907079); TG(15:0/18:1(9Z)/18:4(6Z,9Z,12Z,15Z)) (PMID 22907079); TG(15:0/18:1(9Z)/20:4(8Z,11Z,14Z,17Z)) (PMID 22907079); TG(15:0/18:1(9Z)/20:5(5Z,8Z,11Z,14Z,17Z)) (PMID 22907079); TG(15:0/18:1(9Z)/22:5(7Z,10Z,13Z,16Z,19Z)) (PMID 22907079); TG(15:0/18:1(9Z)/22:6(4Z,7Z,10Z,13Z,16Z,19Z)) (PMID 22907079); TG(15:0/18:1(9Z)/O-18:0) (PMID 22907079); TG(15:0/20:1(11Z)/15:0) (PMID 22907079); TG(15:0/20:1(11Z)/16:0) (PMID 22907079); TG(15:0/20:1(11Z)/18:0) (PMID 22907079); TG(15:0/20:1(11Z)/20:0) (PMID 22907079); TG(15:0/20:1(11Z)/22:0) (PMID 22907079); TG(15:0/20:1(11Z)/24:0) (PMID 22907079); TG(15:0/20:1(11Z)/14:1(9Z)) (PMID 22907079); TG(15:0/20:1(11Z)/16:1(9Z)) (PMID 22907079); TG(15:0/20:1(11Z)/18:1(11Z)) (PMID 22907079); TG(15:0/20:1(11Z)/18:1(9Z)) (PMID 22907079); TG(15:0/20:1(11Z)/20:1(11Z)) (PMID 22907079); TG(15:0/20:1(11Z)/20:3(5Z,8Z,11Z)) (PMID 22907079); TG(15:0/20:1(11Z)/22:1(13Z)) (PMID 22907079); TG(15:0/20:1(11Z)/24:1(15Z)) (PMID 22907079); TG(15:0/20:1(11Z)/18:2(9Z,12Z)) (PMID 22907079); TG(15:0/20:1(11Z)/18:3(6Z,9Z,12Z)) (PMID 22907079); TG(15:0/20:1(11Z)/20:2n6) (PMID 22907079); TG(15:0/20:1(11Z)/20:3n6) (PMID 22907079); TG(15:0/20:1(11Z)/20:4(5Z,8Z,11Z,14Z)) (PMID 22907079); TG(15:0/20:1(11Z)/22:2(13Z,16Z)) (PMID 22907079); TG(15:0/20:1(11Z)/22:4(7Z,10Z,13Z,16Z)) (PMID 22907079); TG(15:0/20:1(11Z)/22:5(4Z,7Z,10Z,13Z,16Z)) (PMID 22907079); TG(15:0/20:1(11Z)/18:3(9Z,12Z,15Z)) (PMID 22907079); TG(15:0/20:1(11Z)/18:4(6Z,9Z,12Z,15Z)) (PMID 22907079); TG(15:0/20:1(11Z)/20:4(8Z,11Z,14Z,17Z)) (PMID 22907079); TG(15:0/20:1(11Z)/20:5(5Z,8Z,11Z,14Z,17Z)) (PMID 22907079); TG(15:0/20:1(11Z)/22:5(7Z,10Z,13Z,16Z,19Z)) (PMID 22907079); TG(15:0/20:1(11Z)/22:6(4Z,7Z,10Z,13Z,16Z,19Z)) (PMID 22907079); TG(15:0/20:1(11Z)/O-18:0) (PMID 22907079); TG(15:0/20:3(5Z,8Z,11Z)/15:0) (PMID 22907079); TG(15:0/20:3(5Z,8Z,11Z)/16:0) (PMID 22907079); TG(15:0/20:3(5Z,8Z,11Z)/18:0) (PMID 22907079); TG(15:0/20:3(5Z,8Z,11Z)/20:0) (PMID 22907079); TG(15:0/20:3(5Z,8Z,11Z)/22:0) (PMID 22907079); TG(15:0/20:3(5Z,8Z,11Z)/24:0) (PMID 22907079); TG(15:0/20:3(5Z,8Z,11Z)/14:1(9Z)) (PMID 22907079); TG(15:0/20:3(5Z,8Z,11Z)/16:1(9Z)) (PMID 22907079); TG(15:0/20:3(5Z,8Z,11Z)/18:1(11Z)) (PMID 22907079); TG(15:0/20:3(5Z,8Z,11Z)/18:1(9Z)) (PMID 22907079); TG(15:0/20:3(5Z,8Z,11Z)/20:1(11Z)) (PMID 22907079); TG(15:0/20:3(5Z,8Z,11Z)/20:3(5Z,8Z,11Z)) (PMID 22907079); TG(15:0/20:3(5Z,8Z,11Z)/22:1(13Z)) (PMID 22907079); TG(15:0/20:3(5Z,8Z,11Z)/24:1(15Z)) (PMID 22907079); TG(15:0/20:3(5Z,8Z,11Z)/18:2(9Z,12Z)) (PMID 22907079); TG(15:0/20:3(5Z,8Z,11Z)/18:3(6Z,9Z,12Z)) (PMID 22907079); TG(15:0/20:3(5Z,8Z,11Z)/20:2n6) (PMID 22907079); TG(15:0/20:3(5Z,8Z,11Z)/20:3n6) (PMID 22907079); TG(15:0/20:3(5Z,8Z,11Z)/20:4(5Z,8Z,11Z,14Z)) (PMID 22907079); TG(15:0/20:3(5Z,8Z,11Z)/22:2(13Z,16Z)) (PMID 22907079); TG(15:0/20:3(5Z,8Z,11Z)/22:4(7Z,10Z,13Z,16Z)) (PMID 22907079); TG(15:0/20:3(5Z,8Z,11Z)/22:5(4Z,7Z,10Z,13Z,16Z)) (PMID 22907079); TG(15:0/20:3(5Z,8Z,11Z)/18:3(9Z,12Z,15Z)) (PMID 22907079); TG(15:0/20:3(5Z,8Z,11Z)/18:4(6Z,9Z,12Z,15Z)) (PMID 22907079); TG(15:0/20:3(5Z,8Z,11Z)/20:4(8Z,11Z,14Z,17Z)) (PMID 22907079); TG(15:0/20:3(5Z,8Z,11Z)/20:5(5Z,8Z,11Z,14Z,17Z)) (PMID 22907079); TG(15:0/20:3(5Z,8Z,11Z)/22:5(7Z,10Z,13Z,16Z,19Z)) (PMID 22907079); TG(15:0/20:3(5Z,8Z,11Z)/22:6(4Z,7Z,10Z,13Z,16Z,19Z)) (PMID 22907079); TG(15:0/20:3(5Z,8Z,11Z)/O-18:0) (PMID 22907079); TG(15:0/22:1(13Z)/15:0) (PMID 22907079); TG(15:0/22:1(13Z)/16:0) (PMID 22907079); TG(15:0/22:1(13Z)/18:0) (PMID 22907079); TG(15:0/22:1(13Z)/20:0) (PMID 22907079); TG(15:0/22:1(13Z)/22:0) (PMID 22907079); TG(15:0/22:1(13Z)/24:0) (PMID 22907079); TG(15:0/22:1(13Z)/14:1(9Z)) (PMID 22907079); TG(15:0/22:1(13Z)/16:1(9Z)) (PMID 22907079); TG(15:0/22:1(13Z)/18:1(11Z)) (PMID 22907079); TG(15:0/22:1(13Z)/18:1(9Z)) (PMID 22907079); TG(15:0/22:1(13Z)/20:1(11Z)) (PMID 22907079); TG(15:0/22:1(13Z)/20:3(5Z,8Z,11Z)) (PMID 22907079); TG(15:0/22:1(13Z)/22:1(13Z)) (PMID 22907079); TG(15:0/22:1(13Z)/24:1(15Z)) (PMID 22907079); TG(15:0/22:1(13Z)/18:2(9Z,12Z)) (PMID 22907079); TG(15:0/22:1(13Z)/18:3(6Z,9Z,12Z)) (PMID 22907079); TG(15:0/22:1(13Z)/20:2n6) (PMID 22907079); TG(15:0/22:1(13Z)/20:3n6) (PMID 22907079); TG(15:0/22:1(13Z)/20:4(5Z,8Z,11Z,14Z)) (PMID 22907079); TG(15:0/22:1(13Z)/22:2(13Z,16Z)) (PMID 22907079); TG(15:0/22:1(13Z)/22:4(7Z,10Z,13Z,16Z)) (PMID 22907079); TG(15:0/22:1(13Z)/22:5(4Z,7Z,10Z,13Z,16Z)) (PMID 22907079); TG(15:0/22:1(13Z)/18:3(9Z,12Z,15Z)) (PMID 22907079); TG(15:0/22:1(13Z)/18:4(6Z,9Z,12Z,15Z)) (PMID 22907079); TG(15:0/22:1(13Z)/20:4(8Z,11Z,14Z,17Z)) (PMID 22907079); TG(15:0/22:1(13Z)/20:5(5Z,8Z,11Z,14Z,17Z)) (PMID 22907079); TG(15:0/22:1(13Z)/22:5(7Z,10Z,13Z,16Z,19Z)) (PMID 22907079); TG(15:0/22:1(13Z)/22:6(4Z,7Z,10Z,13Z,16Z,19Z)) (PMID 22907079); TG(15:0/22:1(13Z)/O-18:0) (PMID 22907079); TG(15:0/24:1(15Z)/15:0) (PMID 22907079); TG(15:0/24:1(15Z)/16:0) (PMID 22907079); TG(15:0/24:1(15Z)/18:0) (PMID 22907079); TG(15:0/24:1(15Z)/20:0) (PMID 22907079); TG(15:0/24:1(15Z)/22:0) (PMID 22907079); TG(15:0/24:1(15Z)/24:0) (PMID 22907079); TG(15:0/24:1(15Z)/14:1(9Z)) (PMID 22907079); TG(15:0/24:1(15Z)/16:1(9Z)) (PMID 22907079); TG(15:0/24:1(15Z)/18:1(11Z)) (PMID 22907079); TG(15:0/24:1(15Z)/18:1(9Z)) (PMID 22907079); TG(15:0/24:1(15Z)/20:1(11Z)) (PMID 22907079); TG(15:0/24:1(15Z)/20:3(5Z,8Z,11Z)) (PMID 22907079); TG(15:0/24:1(15Z)/22:1(13Z)) (PMID 22907079); TG(15:0/24:1(15Z)/24:1(15Z)) (PMID 22907079); TG(15:0/24:1(15Z)/18:2(9Z,12Z)) (PMID 22907079); TG(15:0/24:1(15Z)/18:3(6Z,9Z,12Z)) (PMID 22907079); TG(15:0/24:1(15Z)/20:2n6) (PMID 22907079); TG(15:0/24:1(15Z)/20:3n6) (PMID 22907079); TG(15:0/24:1(15Z)/20:4(5Z,8Z,11Z,14Z)) (PMID 22907079); TG(15:0/24:1(15Z)/22:2(13Z,16Z)) (PMID 22907079); TG(15:0/24:1(15Z)/22:4(7Z,10Z,13Z,16Z)) (PMID 22907079); TG(15:0/24:1(15Z)/22:5(4Z,7Z,10Z,13Z,16Z)) (PMID 22907079); TG(15:0/24:1(15Z)/18:3(9Z,12Z,15Z)) (PMID 22907079); TG(15:0/24:1(15Z)/18:4(6Z,9Z,12Z,15Z)) (PMID 22907079); TG(15:0/24:1(15Z)/20:4(8Z,11Z,14Z,17Z)) (PMID 22907079); TG(15:0/24:1(15Z)/20:5(5Z,8Z,11Z,14Z,17Z)) (PMID 22907079); TG(15:0/24:1(15Z)/22:5(7Z,10Z,13Z,16Z,19Z)) (PMID 22907079); TG(15:0/24:1(15Z)/22:6(4Z,7Z,10Z,13Z,16Z,19Z)) (PMID 22907079); TG(15:0/24:1(15Z)/O-18:0) (PMID 22907079); TG(15:0/18:2(9Z,12Z)/15:0) (PMID 22907079); TG(15:0/18:2(9Z,12Z)/18:0) (PMID 22907079); TG(15:0/18:2(9Z,12Z)/20:0) (PMID 22907079); TG(15:0/18:2(9Z,12Z)/22:0) (PMID 22907079); TG(15:0/18:2(9Z,12Z)/24:0) (PMID 22907079); TG(15:0/18:2(9Z,12Z)/14:1(9Z)) (PMID 22907079); TG(15:0/18:2(9Z,12Z)/16:1(9Z)) (PMID 22907079); TG(15:0/18:2(9Z,12Z)/18:1(11Z)) (PMID 22907079); TG(15:0/18:2(9Z,12Z)/18:1(9Z)) (PMID 22907079); TG(15:0/18:2(9Z,12Z)/20:1(11Z)) (PMID 22907079); TG(15:0/18:2(9Z,12Z)/20:3(5Z,8Z,11Z)) (PMID 22907079); TG(15:0/18:2(9Z,12Z)/22:1(13Z)) (PMID 22907079); TG(15:0/18:2(9Z,12Z)/24:1(15Z)) (PMID 22907079); TG(15:0/18:2(9Z,12Z)/18:3(6Z,9Z,12Z)) (PMID 22907079); TG(15:0/18:2(9Z,12Z)/20:2n6) (PMID 22907079); TG(15:0/18:2(9Z,12Z)/20:3n6) (PMID 22907079); TG(15:0/18:2(9Z,12Z)/20:4(5Z,8Z,11Z,14Z)) (PMID 22907079); TG(15:0/18:2(9Z,12Z)/22:2(13Z,16Z)) (PMID 22907079); TG(15:0/18:2(9Z,12Z)/22:4(7Z,10Z,13Z,16Z)) (PMID 22907079); TG(15:0/18:2(9Z,12Z)/22:5(4Z,7Z,10Z,13Z,16Z)) (PMID 22907079); TG(15:0/18:2(9Z,12Z)/18:3(9Z,12Z,15Z)) (PMID 22907079); TG(15:0/18:2(9Z,12Z)/18:4(6Z,9Z,12Z,15Z)) (PMID 22907079); TG(15:0/18:2(9Z,12Z)/20:4(8Z,11Z,14Z,17Z)) (PMID 22907079); TG(15:0/18:2(9Z,12Z)/20:5(5Z,8Z,11Z,14Z,17Z)) (PMID 22907079); TG(15:0/18:2(9Z,12Z)/22:5(7Z,10Z,13Z,16Z,19Z)) (PMID 22907079); TG(15:0/18:2(9Z,12Z)/22:6(4Z,7Z,10Z,13Z,16Z,19Z)) (PMID 22907079); TG(15:0/18:2(9Z,12Z)/O-18:0) (PMID 22907079); TG(15:0/18:3(6Z,9Z,12Z)/15:0) (PMID 22907079); TG(15:0/18:3(6Z,9Z,12Z)/16:0) (PMID 22907079); TG(15:0/18:3(6Z,9Z,12Z)/18:0) (PMID 22907079); TG(15:0/18:3(6Z,9Z,12Z)/20:0) (PMID 22907079); TG(15:0/18:3(6Z,9Z,12Z)/22:0) (PMID 22907079); TG(15:0/18:3(6Z,9Z,12Z)/24:0) (PMID 22907079); TG(15:0/18:3(6Z,9Z,12Z)/14:1(9Z)) (PMID 22907079); TG(15:0/18:3(6Z,9Z,12Z)/16:1(9Z)) (PMID 22907079); TG(15:0/18:3(6Z,9Z,12Z)/18:1(11Z)) (PMID 22907079)